Beta-alanine metabolism in Saccharomyces cerevisiae S288C
Subsystem of Model Exported from COBRA Toolbox (hongzhonglu/yeast_GEM_multi_omics_analysis), a genome-scale metabolic model of Saccharomyces cerevisiae S288C. It holds 4 reactions and 3 genes.

- 3-aminopropanal + H2O + NAD -> beta-alanine + 2 H+ + NADH in the cytoplasm. aldehyde dehydrogenase (3-aminopropanal, NAD), encoded by HFD1 or ALD3 or ALD2.
- 2-oxoglutarate + beta-alanine <-> L-glutamate + 3-oxopropanoate in the cytoplasm. beta-alanine:2-oxoglutarate aminotransferase, no gene assigned. metabolites observed in metabolomics data (PR #156)
- CoA + NAD + 3-oxopropanoate -> acetyl-CoA + CO2 + NADH in the cytoplasm. 3-Oxopropanoate:NAD+ oxidoreductase (decarboxylating, CoA-acetylating), no gene assigned. metabolites observed in metabolomics data (PR #156)
- CoA + NADP(+) + 3-oxopropanoate -> acetyl-CoA + CO2 + NADPH in the cytoplasm. 3-Oxopropanoate:NADP+ oxidoreductase (decarboxylating, CoA-acetylating), no gene assigned. metabolites observed in metabolomics data (PR #156)